1321940.5 (emmamglass/Bacterial_Pathogens_GENRE_Database): Nicotinate and nicotinamide metabolism
Organism: Helicobacter pylori UM066
10 reactions and 11 genes.
The model file names no subsystems; reactions are grouped by the subsystem or pathway that their identifiers have in BiGG, VMH, KEGG or MetaCyc, so a group may be only a fragment of its pathway.
Identifiers like hpyu:K751_07530 are KEGG genes, often of other species, which seem to stand in for this genome's matching genes.

reaction | equation | compartment | EC | gene rule | PMID
Quinolinate Synthase | Glycerone-phosphate + Iminoaspartate -> Quinolinate + 2 H2O + Phosphate + H+ | cytosol | 2.5.1.72 | hpyu:K751_07530 or saga:M5M_19155 | -
Nicotinamide ribonucleotide phosphohydrolase | Nicotinamide ribonucleotide + H2O <-> Phosphate + N-Ribosylnicotinamide | cytosol | 3.1.3.5 | tnr:Thena_1171 or hey:MWE_1086 | -
N-Ribosylnicotinamide:orthophosphate ribosyltransferase | N-Ribosylnicotinamide + Phosphate <-> Nicotinamide + H+ + Ribose 1-phosphate | cytosol | 2.4.2.1 | hpyu:K751_01710 or grl:LPB144_01320 | -
Nicotinate D-ribonucleoside:orthophosphate ribosyltransferase | Nicotinate D-ribonucleoside + Phosphate <-> Niacin + H+ + Ribose 1-phosphate | cytosol | 2.4.2.1 | hpyu:K751_01710 or grl:LPB144_01320 | -
Atp:Nicotinamide-Nucleotide Adenylyltransferase, Nucleus | ATP + Nicotinamide ribonucleotide <-> NAD + PPi | cytosol | 2.7.7.1, 2.7.7.18 | hpyu:K751_00940 or wsu:WS0670 | -
Nicotinamide-D-ribonucleotide amidohydrolase | H2O + Nicotinamide ribonucleotide <-> NH3 + Nicotinate ribonucleotide | cytosol | 3.5.1.42 | hpyu:K751_02675 | -
Nicotinate D-ribonucleotide phosphohydrolase | Nicotinate ribonucleotide + H2O -> Phosphate + Nicotinate D-ribonucleoside | cytosol | 3.1.3.5 | tnr:Thena_1171 or hey:MWE_1086 | -
Atp:Nicotinamide-Nucleotide Adenylyltransferase, Nucleus | ATP + Nicotinate ribonucleotide -> Deamido-NAD + PPi | cytosol | 2.7.7.1, 2.7.7.18 | hpyu:K751_00940 or wsu:WS0670 | -
Nad(+) Synthetase | ATP + NH3 + Deamido-NAD -> NAD + PPi + AMP + 2 H+ | cytosol | 6.3.1.5, 6.3.5.1 | hpyu:K751_05800 | -
Rxnbwi-19.X | ATP + NAD <-> NADP + ADP + H+ | cytosol | 2.7.1.23 | hpf:HPF30_1415 | -

Genes: hpyu:K751_07530, saga:M5M_19155, hpyu:K751_01710, grl:LPB144_01320, tnr:Thena_1171, hey:MWE_1086, hpyu:K751_00940, wsu:WS0670, hpyu:K751_02675, hpf:HPF30_1415, hpyu:K751_05800